One subsystem of Path2Models BMID000000141761, a genome-scale metabolic model of Sulfuricurvum kujiense (strain ATCC BAA-921 / DSM 16994 / JCM 11577 / YK-1): 2 reactions and 5 genes.
The model assigns no subsystems; reactions are grouped by the KEGG pathway of their KEGG reaction, so a group may be only a fragment of its pathway. Arrows are two-way because the pipeline did not curate directions.

1. reduced ferredoxin:acetylene oxidoreductase (ATP-hydrolysing), EC 1.18.6.1
   2 H(+) + reduced ferredoxin + H2O + ATP + acetylene ⇌ oxidized ferredoxin + ADP + phosphate + ethene  (intracellular)
   Genes: Sulku_1301 or Sulku_1497 or Sulku_1498 or Sulku_1500

2. R05351, EC 1.1.1.-
   H(+) + NADH(2-) + acetyl-CoA(4-) ⇌ CoA + oxirane + NAD(+)  (intracellular)
   Genes: Sulku_1788

Genes: Sulku_1301, Sulku_1497, Sulku_1498, Sulku_1500, Sulku_1788

Subsystem: Chloroalkane and chloroalkene degradation